Ubiquinone and other terpenoid-quinone biosynthesis in Escherichia coli (strain B / REL606)
Subsystem of Path2Models BMID000000140505, a genome-scale metabolic model of Escherichia coli (strain B / REL606). It holds 30 reactions and 37 genes.
The model assigns no subsystems; reactions are grouped by the KEGG pathway of their KEGG reaction, so a group may be only a fragment of its pathway. Arrows are two-way because the pipeline did not curate directions.

1. 4-(2-carboxyphenyl)-4-oxobutanoyl-CoA dehydratase (cyclizing) (MNXR32993_i), EC 4.1.3.36
   H2O + 1,4-dihydroxy-2-naphthoyl-CoA(4-) <-> H(+) + 4-(2'-carboxyphenyl)-4-oxobutyryl-CoA  (intracellular)
   Genes: ECB_02189 or MetaCyc_GCQD_2397_MONOMER

2. O-Succinylbenzoate:CoA ligase (AMP-forming) (MNXR33936_i), EC 6.2.1.26
   diphosphate(3-) + AMP + 4-(2'-carboxyphenyl)-4-oxobutyryl-CoA <-> CoA + 2-succinatobenzoate + ATP  (intracellular)
   Genes: ECB_02187 or MetaCyc_GCQD_2395_MONOMER

3. (1R,6R)-6-hydroxy-2-succinylcyclohexa-2,4-diene-1-carboxylate hydrolyase (2-succinylbenzoate-forming) (MNXR4945_i), EC 4.2.1.113
   2-succinatobenzoate + H2O <-> (1R,6R)-2-(3-carboxylatopropanoyl)-6-hydroxycyclohexa-2,4-diene-1-carboxylate  (intracellular)
   Genes: ECB_02188 or MetaCyc_GCQD_2396_MONOMER

4. 2-succinyl-6-hydroxy-2,4-cyclohexadiene-1-carboxylate synthase (MNXR57288_i), EC 4.2.99.20
   (1R,6R)-2-(3-carboxylatopropanoyl)-6-hydroxycyclohexa-2,4-diene-1-carboxylate + pyruvate <-> 2-succinyl-5-enolpyruvyl-6-hydroxy-3-cyclohexene-1-carboxylate  (intracellular)
   Genes: ECB_02190 or MetaCyc_GCQD_2398_MONOMER

5. 2-succinyl-5-enolpyruvyl-6-hydroxy-3-cyclohexene-1-carboxylate synthase (MNXR57284_i), EC 2.2.1.9
   H(+) + 2-oxoglutarate + isochorismate(2-) <-> CO(2) + 2-succinyl-5-enolpyruvyl-6-hydroxy-3-cyclohexene-1-carboxylate  (intracellular)
   Genes: ECB_02191 or MetaCyc_GCQD_2399_MONOMER

6. 4-hydroxy-3-polyprenylbenzoate carboxy-lyase (MNXR59754_i), EC 4.1.1.-
   H(+) + 4-Hydroxy-3-polyprenylbenzoate <-> CO(2) + 2-Polyprenylphenol  (intracellular)
   Genes: ECB_02236 or ECB_03734

7. 2-polyprenylphenol,NADPH:oxygen oxidoreductase (6-hydroxylating) (MNXR18370_i)
   H2O + NADP(+) + 2-Polyprenyl-6-hydroxyphenol <-> H(+) + dioxygen + 2-Polyprenylphenol + NADPH  (intracellular)
   Genes: ECB_03728

8. R04987 (MNXR15867_i), EC 1.14.13.-
   3-(all-trans-octaprenyl)benzene-1,2-diol + H2O + NADP(+) <-> H(+) + 2-octaprenylphenol + dioxygen + NADPH  (intracellular)
   Genes: ECB_03728 or MetaCyc_GCQD_3972_MONOMER

9. 3-octaprenyl-4-hydroxybenzoate carboxy-lyase (MNXR3978_i), EC 4.1.1.-
   H(+) + 4-hydroxy-3-octaprenylbenzoate <-> CO(2) + 2-octaprenylphenol  (intracellular)
   Genes: ECB_02236 or ECB_03734 or MetaCyc_GCQD_2444_MONOMER or MetaCyc_GCQD_3978_MONOMER

10. all-trans-polyprenyl diphosphate:1,4-dihydroxy-2-naphthoate polyprenyltransferase (MNXR59899_i), EC 2.5.1.74
   1,4-dihydroxy-2-naphthoate + all-trans-Octaprenyl diphosphate <-> diphosphate(3-) + CO(2) + 2-Demethylmenaquinone  (intracellular)
   Genes: ECB_03815

11. S-adenosyl-L-methione:demethylmenaquinone methyltransferase (MNXR59755_i), EC 2.1.1.163
   H(+) + S-adenosyl-L-homocysteine + Menaquinone <-> S-adenosyl-L-methionine + 2-Demethylmenaquinone  (intracellular)
   Genes: ECB_03726

12. S-adenosyl-L-methionine:3-polyprenylcatechol 1-O-methyltransferase (MNXR18371_i), EC 2.1.1.222
   H(+) + S-adenosyl-L-homocysteine + 2-Polyprenyl-6-methoxyphenol <-> S-adenosyl-L-methionine + 2-Polyprenyl-6-hydroxyphenol  (intracellular)
   Genes: ECB_02158

13. S-adenosyl-L-methionine:3-(all-trans-octaprenyl)benzene-1,2-diol 2-O-methyltransferase (MNXR3953_i), EC 2.1.1.222, 2.1.1.64
   H(+) + 2-methoxy-6-(all-trans-octaprenyl)phenol + S-adenosyl-L-homocysteine <-> S-adenosyl-L-methionine + 3-(all-trans-octaprenyl)benzene-1,2-diol  (intracellular)
   Genes: ECB_02158 or MetaCyc_GCQD_2366_MONOMER

14. R08781 (MNXR60921_i), EC 2.1.1.114, 2.1.1.64
   S-adenosyl-L-homocysteine + Ubiquinone <-> S-adenosyl-L-methionine + 2-Polyprenyl-3-methyl-5-hydroxy-6-methoxy-1,4-benzoquinone  (intracellular)
   Genes: ECB_02158

15. R08775 (MNXR60918_i), EC 1.14.13.-
   H2O + NADP(+) + 2-Polyprenyl-3-methyl-5-hydroxy-6-methoxy-1,4-benzoquinone <-> H(+) + dioxygen + NADPH + 2-Polyprenyl-3-methyl-6-methoxy-1,4-benzoquinone  (intracellular)
   Genes: ECB_00630

16. R08774 (MNXR60917_i), EC 2.1.1.201
   S-adenosyl-L-homocysteine + 2-Polyprenyl-3-methyl-6-methoxy-1,4-benzoquinone <-> S-adenosyl-L-methionine + 2-Polyprenyl-6-methoxy-1,4-benzoquinone  (intracellular)
   Genes: ECB_03726

17. R08773 (MNXR18374_i), EC 1.14.13.-
   H2O + 2-Polyprenyl-6-methoxy-1,4-benzoquinone <-> dioxygen + 2-Polyprenyl-6-methoxyphenol  (intracellular)
   Genes: ECB_02739

18. R04989 (MNXR36135_i), EC 1.14.13.-
   2-methoxy-6-(all-trans-octaprenyl)phenol + dioxygen + NADPH <-> 6-methoxy-2-octaprenyl-1,4-benzoquinone + H2O + NADP(+)  (intracellular)
   Genes: ECB_02739

19. methyltransferase (MNXR56039_i), EC 2.1.1.163, 2.1.1.201
   H(+) + S-adenosyl-L-homocysteine + 2-Octaprenyl-3-methyl-6-methoxy-1,4-benzoquinone <-> S-adenosyl-L-methionine + 6-methoxy-2-octaprenyl-1,4-benzoquinone  (intracellular)
   Genes: ECB_03726

20. R05614 (MNXR59897_i), EC 2.1.1.64
   H(+) + S-adenosyl-L-homocysteine + Ubiquinone-8 <-> S-adenosyl-L-methionine + 5-hydroxy-6-methoxy-3-methyl-2-octaprenyl-1,4-benzoquinone  (intracellular)
   Genes: ECB_02158

21. 2-Octaprenyl-3-methyl-6-methoxy-1,4-benzoquinone ,NADPH2:oxygen oxidoreductase (MNXR60025_i), EC 1.14.13.-
   H2O + NADP(+) + 5-hydroxy-6-methoxy-3-methyl-2-octaprenyl-1,4-benzoquinone <-> H(+) + dioxygen + NADPH + 2-Octaprenyl-3-methyl-6-methoxy-1,4-benzoquinone  (intracellular)
   Genes: ECB_00630

22. R06859 (MNXR60302_i), EC 2.1.1.163
   H(+) + Phylloquinone + S-adenosyl-L-homocysteine <-> S-adenosyl-L-methionine + demethylphylloquinone  (intracellular)
   Genes: ECB_03726

23. R06858 (MNXR60301_i), EC 2.5.1.-
   1,4-dihydroxy-2-naphthoate + Phytyl diphosphate <-> diphosphate(3-) + CO(2) + demethylphylloquinone  (intracellular)
   Genes: ECB_03815

24. Polyisopentenylpyrolinate:4-hydroxybenzoate nonaprenyltransferase (MNXR59756_i), EC 2.5.1.-, 2.5.1.39
   H(+) + diphosphate(3-) + 4-Hydroxy-3-polyprenylbenzoate <-> 4-hydroxybenzoate + all-trans-Polyprenyl diphosphate  (intracellular)
   Genes: ECB_03912

25. chorismate pyruvate-lyase (4-hydroxybenzoate-forming) (MNXR1161_i), EC 4.1.3.40
   4-hydroxybenzoate + pyruvate <-> chorismate(2-)  (intracellular)
   Genes: ECB_03911 or MetaCyc_GCQD_4172_MONOMER

26. chorismate hydroxymutase (MNXR3070_i), EC 5.4.4.2, 5.4.99.6
   chorismate(2-) <-> isochorismate(2-)  (intracellular)
   Genes: ECB_00560 or ECB_02192 or MetaCyc_GCQD_745_MONOMER or MetaCyc_GCQD_2400_MONOMER

27. all-trans-octaprenyl-diphosphate:4-hydroxybenzoate 3-octaprenyltransferase (MNXR55621_i), EC 2.5.1.-, 2.5.1.39
   4-hydroxybenzoate + all-trans-Octaprenyl diphosphate <-> diphosphate(3-) + 4-hydroxy-3-octaprenylbenzoate  (intracellular)
   Genes: ECB_03912 or MetaCyc_GCQD_4173_MONOMER

28. 4-Coumarate:CoA ligase (AMP-forming) (MNXR227_i), EC 6.2.1.12
   diphosphate(3-) + AMP + 4-coumaroyl-CoA <-> CoA + ATP + trans-4-coumarate  (intracellular)
   Genes: MetaCyc_GCQD_4202_MONOMER

29. L-tyrosine:2-oxoglutarate aminotransferase (MNXR32524_i), EC 2.6.1.1, 2.6.1.5, 2.6.1.57, 2.6.1.9
   2-oxoglutarate + L-tyrosine zwitterion <-> 3-(4-hydroxyphenyl)pyruvate + L-glutamate  (intracellular)
   Genes: ECB_00932 or ECB_01923 or ECB_03926 or MetaCyc_GCQD_1131_MONOMER or MetaCyc_GCQD_4187_MONOMER

30. 1,4-dihydroxy-2-naphthoyl-CoA hydrolase (MNXR9109_i), EC 3.1.2.28
   H2O + 1,4-dihydroxy-2-naphthoyl-CoA(4-) <-> H(+) + CoA + 1,4-dihydroxy-2-naphthoate  (intracellular)
   Genes: MetaCyc_GCQD_887_MONOMER